Transport in Escherichia coli (genome 562.28394) (part 2 of 2)
Subsystem of BiGGr 562_28394, a genome-scale metabolic model of Escherichia coli (genome 562.28394). It holds 132 reactions and 107 genes.
The model file names no subsystems; reactions are grouped by the subsystem or pathway that their identifiers have in BiGG, VMH, KEGG or MetaCyc, so a group may be only a fragment of its pathway.

reaction | equation | compartment | EC | gene rule | PMID
__Ecoli_panGEMs__PGP120abcpp: Phosphatidylglycerophosphate transport via ABC system (n-C12:0, periplasm) | ATP(4-) [cytosol] + H2O [cytosol] + Phosphatidylglycerophosphate (didodecanoyl, n-C12:0) [cytosol] → ADP(3-) [cytosol] + hydron [cytosol] + Phosphatidylglycerophosphate (didodecanoyl, n-C12:0) [periplasm] + phosphate [cytosol] | several | - | IHKEDPDF_00913 | -
__Ecoli_panGEMs__PGP161abcpp: Phosphatidylglycerophosphate transport via ABC system (n-C16:1, periplasm) | ATP(4-) [cytosol] + H2O [cytosol] + Phosphatidylglycerophosphate (dihexadec-9-enoyl, n-C16:1) [cytosol] → ADP(3-) [cytosol] + hydron [cytosol] + Phosphatidylglycerophosphate (dihexadec-9-enoyl, n-C16:1) [periplasm] + phosphate [cytosol] | several | - | IHKEDPDF_00913 | -
__Ecoli_panGEMs__PGP181abcpp: Phosphatidylglycerophosphate transport via ABC system (n-C18:1, periplasm) | ATP(4-) [cytosol] + H2O [cytosol] + Phosphatidylglycerophosphate (dioctadec-11-enoyl, n-C18:1) [cytosol] → ADP(3-) [cytosol] + hydron [cytosol] + Phosphatidylglycerophosphate (dioctadec-11-enoyl, n-C18:1) [periplasm] + phosphate [cytosol] | several | - | IHKEDPDF_00913 | -
__Ecoli_panGEMs__PA120abcpp: Phosphatidate transport via ABC system (n-C12:0, periplasm) | ATP(4-) [cytosol] + H2O [cytosol] + 1,2-didodecanoyl-sn-glycerol 3-phosphate [cytosol] → ADP(3-) [cytosol] + hydron [cytosol] + 1,2-didodecanoyl-sn-glycerol 3-phosphate [periplasm] + phosphate [cytosol] | several | - | IHKEDPDF_00913 | -
__Ecoli_panGEMs__PA181abcpp: Phosphatidate transport via ABC system (n-C18:1, periplasm) | ATP(4-) [cytosol] + H2O [cytosol] + 1,2-dioctadec-11-enoyl-sn-glycerol 3-phosphate [cytosol] → ADP(3-) [cytosol] + hydron [cytosol] + 1,2-dioctadec-11-enoyl-sn-glycerol 3-phosphate [periplasm] + phosphate [cytosol] | several | - | IHKEDPDF_00913 | -
__Ecoli_panGEMs__2AGPG140tipp: 2-Acyl-sn-glycero-3-phosphoglycerol (n-C14:0) transporter via facilitated diffusion (periplasm) | 2-Acyl-sn-glycero-3-phosphoglycerol (n-C14:0) [periplasm] → 2-Acyl-sn-glycero-3-phosphoglycerol (n-C14:0) [cytosol] | several | - | IHKEDPDF_02840 | -
__Ecoli_panGEMs__2AGPG160tipp: 2-Acyl-sn-glycero-3-phosphoglycerol (n-C16:0) transporter via facilitated diffusion (periplasm) | 2-Acyl-sn-glycero-3-phosphoglycerol (n-C16:0) [periplasm] → 2-Acyl-sn-glycero-3-phosphoglycerol (n-C16:0) [cytosol] | several | - | IHKEDPDF_02840 | -
__Ecoli_panGEMs__PG160abcpp: Phosphatidylglycerol transport via ABC system (n-C16:0, periplasm) | ATP(4-) [cytosol] + H2O [cytosol] + Phosphatidylglycerol (dihexadecanoyl, n-C16:0) [cytosol] → ADP(3-) [cytosol] + hydron [cytosol] + Phosphatidylglycerol (dihexadecanoyl, n-C16:0) [periplasm] + phosphate [cytosol] | several | - | IHKEDPDF_00913 | -
__Ecoli_panGEMs__PGP140abcpp: Phosphatidylglycerophosphate transport via ABC system (n-C14:0, periplasm) | ATP(4-) [cytosol] + H2O [cytosol] + Phosphatidylglycerophosphate (ditetradecanoyl, n-C14:0) [cytosol] → ADP(3-) [cytosol] + hydron [cytosol] + Phosphatidylglycerophosphate (ditetradecanoyl, n-C14:0) [periplasm] + phosphate [cytosol] | several | - | IHKEDPDF_00913 | -
__Ecoli_panGEMs__MALTHXtexi: Maltohexaose transport via diffusion (extracellular to periplasm) irreversible | Maltohexaose [extracellular space] → Maltohexaose [periplasm] | several | - | IHKEDPDF_04037 | -
__Ecoli_panGEMs__MALTHXabcpp: Maltohexaose transport via ABC system (periplasm) | ATP(4-) [cytosol] + H2O [cytosol] + Maltohexaose [periplasm] → ADP(3-) [cytosol] + hydron [cytosol] + Maltohexaose [cytosol] + phosphate [cytosol] | several | - | IHKEDPDF_04034 and IHKEDPDF_04032 and IHKEDPDF_04033 and IHKEDPDF_04036 | -
__Ecoli_panGEMs__23DAPPAtex: 2,3-diaminopropionate transport via diffusion | 2,3-diaminopropionate [extracellular space] ⇌ 2,3-diaminopropionate [periplasm] | several | - | IHKEDPDF_00239 or IHKEDPDF_00928 or IHKEDPDF_01377 or IHKEDPDF_02218 | -
__Ecoli_panGEMs__MPTG: Murein polymerizing transglycosylase | 2 undecaprenyldiphospho-N-acetyl-(N-acetylglucosaminyl)muramoyl-L-alanyl-D-gamma-glutamyl-meso-2,6-diaminopimeloyl-D-alanyl-D-alanine(4-) [cytosol] → 2 hydron [cytosol] + Two linked disacharide pentapeptide murein units (uncrosslinked, middle of chain) [periplasm] + 2 ditrans,polycis-undecaprenyl diphosphate(3-) [cytosol] | several | - | (IHKEDPDF_01066 and IHKEDPDF_00085 and IHKEDPDF_03201) or (IHKEDPDF_03390 and IHKEDPDF_01066 and IHKEDPDF_00085) or (IHKEDPDF_02529 and IHKEDPDF_01066 and IHKEDPDF_00085) or (IHKEDPDF_00143 and IHKEDPDF_01066 and IHKEDPDF_00085) | -
__Ecoli_panGEMs__MPTG2: Murein polymerizing transglycosylase 2 (three linked units) | Two linked disacharide pentapeptide murein units (uncrosslinked, middle of chain) [periplasm] + undecaprenyldiphospho-N-acetyl-(N-acetylglucosaminyl)muramoyl-L-alanyl-D-gamma-glutamyl-meso-2,6-diaminopimeloyl-D-alanyl-D-alanine(4-) [cytosol] → hydron [cytosol] + Three linked disacharide pentapeptide murein units (uncrosslinked, middle of chain) [periplasm] + ditrans,polycis-undecaprenyl diphosphate(3-) [cytosol] | several | - | (IHKEDPDF_00143 and IHKEDPDF_01066 and IHKEDPDF_00085) or (IHKEDPDF_01066 and IHKEDPDF_00085 and IHKEDPDF_03201) or (IHKEDPDF_03390 and IHKEDPDF_01066 and IHKEDPDF_00085) or (IHKEDPDF_02529 and IHKEDPDF_01066 and IHKEDPDF_00085) | -
GLCtex:2: glucose transport via diffusion (extracellular to periplasm) | D-glucopyranose [extracellular space] ⇌ D-glucopyranose [periplasm] | several | - | IHKEDPDF_00239 or IHKEDPDF_00928 or IHKEDPDF_01377 or IHKEDPDF_02218 | -
__Ecoli_panGEMs__COLIPAabcpp: Core oligosaccharide lipid A transport via ABC system (periplasm) | ATP(4-) [cytosol] + Core oligosaccharide lipid A [cytosol] + H2O [cytosol] → ADP(3-) [cytosol] + Core oligosaccharide lipid A [periplasm] + hydron [cytosol] + phosphate [cytosol] | several | - | IHKEDPDF_00913 | -
__Ecoli_panGEMs__COLIPAabctex: Core oligosaccharide lipid A transport via ABC system (periplasm to extracellular) | ATP(4-) [cytosol] + Core oligosaccharide lipid A [periplasm] + H2O [cytosol] → ADP(3-) [cytosol] + Core oligosaccharide lipid A [extracellular space] + hydron [cytosol] + phosphate [cytosol] | several | - | IHKEDPDF_00642 and IHKEDPDF_03193 and IHKEDPDF_04266 and IHKEDPDF_03194 and IHKEDPDF_03192 and IHKEDPDF_00051 and IHKEDPDF_04265 | -
__Ecoli_panGEMs__PE141abcpp: Phosphatidylethanolamine transport via ABC system (n-C14:1, periplasm) | ATP(4-) [cytosol] + H2O [cytosol] + Phosphatidylethanolamine (ditetradec-7-enoyl, n-C14:1) [cytosol] → ADP(3-) [cytosol] + hydron [cytosol] + Phosphatidylethanolamine (ditetradec-7-enoyl, n-C14:1) [periplasm] + phosphate [cytosol] | several | - | IHKEDPDF_00913 | -
__Ecoli_panGEMs__PE161abcpp: Phosphatidylethanolamine transport via ABC system (n-C16:1, periplasm) | ATP(4-) [cytosol] + H2O [cytosol] + Phosphatidylethanolamine (dihexadec-9enoyl, n-C16:1) [cytosol] → ADP(3-) [cytosol] + hydron [cytosol] + Phosphatidylethanolamine (dihexadec-9enoyl, n-C16:1) [periplasm] + phosphate [cytosol] | several | - | IHKEDPDF_00913 | -
__Ecoli_panGEMs__PG140abcpp: Phosphatidylglycerol transport via ABC system (n-C14:0, periplasm) | ATP(4-) [cytosol] + H2O [cytosol] + Phosphatidylglycerol (ditetradecanoyl, n-C14:0) [cytosol] → ADP(3-) [cytosol] + hydron [cytosol] + Phosphatidylglycerol (ditetradecanoyl, n-C14:0) [periplasm] + phosphate [cytosol] | several | - | IHKEDPDF_00913 | -
__Ecoli_panGEMs__PG141abcpp: Phosphatidylglycerol transport via ABC system (n-C14:1, periplasm) | ATP(4-) [cytosol] + H2O [cytosol] + Phosphatidylglycerol (ditetradec-7-enoyl, n-C14:1) [cytosol] → ADP(3-) [cytosol] + hydron [cytosol] + Phosphatidylglycerol (ditetradec-7-enoyl, n-C14:1) [periplasm] + phosphate [cytosol] | several | - | IHKEDPDF_00913 | -
__Ecoli_panGEMs__PG180abcpp: Phosphatidylglycerol transport via ABC system (n-C18:0, periplasm) | ATP(4-) [cytosol] + H2O [cytosol] + Phosphatidylglycerol (dioctadecanoyl, n-C18:0) [cytosol] → ADP(3-) [cytosol] + hydron [cytosol] + Phosphatidylglycerol (dioctadecanoyl, n-C18:0) [periplasm] + phosphate [cytosol] | several | - | IHKEDPDF_00913 | -
__Ecoli_panGEMs__PG181abcpp: Phosphatidylglycerol transport via ABC system (n-C18:1, periplasm) | ATP(4-) [cytosol] + H2O [cytosol] + Phosphatidylglycerol (dioctadec-11-enoyl, n-C18:1) [cytosol] → ADP(3-) [cytosol] + hydron [cytosol] + Phosphatidylglycerol (dioctadec-11-enoyl, n-C18:1) [periplasm] + phosphate [cytosol] | several | - | IHKEDPDF_00913 | -
__Ecoli_panGEMs__PGP141abcpp: Phosphatidylglycerophosphate transport via ABC system (n-C14:1, periplasm) | ATP(4-) [cytosol] + H2O [cytosol] + Phosphatidylglycerophosphate (ditetradec-7-enoyl, n-C14:1) [cytosol] → ADP(3-) [cytosol] + hydron [cytosol] + Phosphatidylglycerophosphate (ditetradec-7-enoyl, n-C14:1) [periplasm] + phosphate [cytosol] | several | - | IHKEDPDF_00913 | -
__Ecoli_panGEMs__PGP160abcpp: Phosphatidylglycerophosphate transport via ABC system (n-C16:0, periplasm) | ATP(4-) [cytosol] + H2O [cytosol] + Phosphatidylglycerophosphate (dihexadecanoyl, n-C16:0) [cytosol] → ADP(3-) [cytosol] + hydron [cytosol] + Phosphatidylglycerophosphate (dihexadecanoyl, n-C16:0) [periplasm] + phosphate [cytosol] | several | - | IHKEDPDF_00913 | -
__Ecoli_panGEMs__PGP180abcpp: Phosphatidylglycerophosphate transport via ABC system (n-C18:0, periplasm) | ATP(4-) [cytosol] + H2O [cytosol] + Phosphatidylglycerophosphate (dioctadecanoyl, n-C18:0) [cytosol] → ADP(3-) [cytosol] + hydron [cytosol] + Phosphatidylglycerophosphate (dioctadecanoyl, n-C18:0) [periplasm] + phosphate [cytosol] | several | - | IHKEDPDF_00913 | -
__Ecoli_panGEMs__PG120abcpp: Phosphatidylglycerol transport via ABC system (n-C12:0, periplasm) | ATP(4-) [cytosol] + H2O [cytosol] + Phosphatidylglycerol (didodecanoyl, n-C12:0) [cytosol] → ADP(3-) [cytosol] + hydron [cytosol] + Phosphatidylglycerol (didodecanoyl, n-C12:0) [periplasm] + phosphate [cytosol] | several | - | IHKEDPDF_00913 | -
__Ecoli_panGEMs__PE140abcpp: Phosphatidylethanolamine transport via ABC system (n-C14:0, periplasm) | ATP(4-) [cytosol] + H2O [cytosol] + Phosphatidylethanolamine (ditetradecanoyl, n-C14:0) [cytosol] → ADP(3-) [cytosol] + hydron [cytosol] + Phosphatidylethanolamine (ditetradecanoyl, n-C14:0) [periplasm] + phosphate [cytosol] | several | - | IHKEDPDF_00913 | -
__Ecoli_panGEMs__2AGPE141tipp: 2-Acyl-sn-glycero-3-phosphoethanolamine (n-C14:1) transporter via facilitated diffusion (periplasm) | 2-Acyl-sn-glycero-3-phosphoethanolamine (n-C14:1) [periplasm] → 2-Acyl-sn-glycero-3-phosphoethanolamine (n-C14:1) [cytosol] | several | - | IHKEDPDF_02840 | -
__Ecoli_panGEMs__2AGPE161tipp: 2-Acyl-sn-glycero-3-phosphoethanolamine (n-C16:1) transporter via facilitated diffusion (periplasm) | 2-Acyl-sn-glycero-3-phosphoethanolamine (n-C16:1) [periplasm] → 2-Acyl-sn-glycero-3-phosphoethanolamine (n-C16:1) [cytosol] | several | - | IHKEDPDF_02840 | -
__Ecoli_panGEMs__2AGPA161tipp: 2-Acyl-sn-glycero-3-phosphatidate (n-C16:1) transporter via facilitated diffusion (periplasm) | 2-hexadec-9-enoyl-sn-glycerol 3-phosphate [periplasm] → 2-hexadec-9-enoyl-sn-glycerol 3-phosphate [cytosol] | several | - | IHKEDPDF_02840 | -
__Ecoli_panGEMs__2AGPA181tipp: 2-Acyl-sn-glycero-3-phosphatidate (n-C18:1) transporter via facilitated diffusion (periplasm) | 2-octadec-11-enoyl-sn-glycerol 3-phosphate [periplasm] → 2-octadec-11-enoyl-sn-glycerol 3-phosphate [cytosol] | several | - | IHKEDPDF_02840 | -
__Ecoli_panGEMs__2AGPG120tipp: 2-Acyl-sn-glycero-3-phosphoglycerol (n-C12:0) transporter via facilitated diffusion (periplasm) | 2-Acyl-sn-glycero-3-phosphoglycerol (n-C12:0) [periplasm] → 2-Acyl-sn-glycero-3-phosphoglycerol (n-C12:0) [cytosol] | several | - | IHKEDPDF_02840 | -
__Ecoli_panGEMs__PA141abcpp: Phosphatidate transport via ABC system (n-C14:1, periplasm) | ATP(4-) [cytosol] + H2O [cytosol] + 1,2-ditetradec-7-enoyl-sn-glycerol 3-phosphate [cytosol] → ADP(3-) [cytosol] + hydron [cytosol] + 1,2-ditetradec-7-enoyl-sn-glycerol 3-phosphate [periplasm] + phosphate [cytosol] | several | - | IHKEDPDF_00913 | -
__Ecoli_panGEMs__PA161abcpp: Phosphatidate transport via ABC system (n-C16:1, periplasm) | ATP(4-) [cytosol] + H2O [cytosol] + 1,2-dihexadec-9-enoyl-sn-glycerol 3-phosphate [cytosol] → ADP(3-) [cytosol] + hydron [cytosol] + 1,2-dihexadec-9-enoyl-sn-glycerol 3-phosphate [periplasm] + phosphate [cytosol] | several | - | IHKEDPDF_00913 | -
__Ecoli_panGEMs__PA180abcpp: Phosphatidate transport via ABC system (n-C18:0, periplasm) | ATP(4-) [cytosol] + H2O [cytosol] + 1,2-dioctadecanoyl-sn-glycerol 3-phosphate [cytosol] → ADP(3-) [cytosol] + hydron [cytosol] + 1,2-dioctadecanoyl-sn-glycerol 3-phosphate [periplasm] + phosphate [cytosol] | several | - | IHKEDPDF_00913 | -
__Ecoli_panGEMs__PE120abcpp: Phosphatidylethanolamine transport via ABC system (n-C12:0, periplasm) | ATP(4-) [cytosol] + H2O [cytosol] + Phosphatidylethanolamine (didodecanoyl, n-C12:0) [cytosol] → ADP(3-) [cytosol] + hydron [cytosol] + Phosphatidylethanolamine (didodecanoyl, n-C12:0) [periplasm] + phosphate [cytosol] | several | - | IHKEDPDF_00913 | -
__Ecoli_panGEMs__DSBAO1: DsbA protein reoxidation reaction (aerobic) | Periplasmic protein disulfide isomerase I (reduced) [periplasm] + ubiquinone-8 [cytosol] → Periplasmic protein disulfide isomerase I (oxidized) [periplasm] + ubiquinol-8 [cytosol] | several | - | IHKEDPDF_01179 and IHKEDPDF_03857 | -
__Ecoli_panGEMs__TDSR1: Thiol:disulfide reductase (DsbC) | Protein disulfide isomerase II (oxidized) [periplasm] + Fused thiol:disulfide interchange protein (reduced) [cytosol] → Protein disulfide isomerase II (reduced) [periplasm] + Fused thiol:disulfide interchange protein (oxidized) [cytosol] | several | - | IHKEDPDF_02898 and IHKEDPDF_04143 | -
__Ecoli_panGEMs__2AGPE181tipp: 2-Acyl-sn-glycero-3-phosphoethanolamine (n-C18:1) transporter via facilitated diffusion (periplasm) | 2-Acyl-sn-glycero-3-phosphoethanolamine (n-C18:1) [periplasm] → 2-Acyl-sn-glycero-3-phosphoethanolamine (n-C18:1) [cytosol] | several | - | IHKEDPDF_02840 | -
__Ecoli_panGEMs__2AGPA140tipp: 2-Acyl-sn-glycero-3-phosphatidate (n-C14:0) transporter via facilitated diffusion (periplasm) | 2-tetradecanoyl-sn-glycerol 3-phosphate [periplasm] → 2-tetradecanoyl-sn-glycerol 3-phosphate [cytosol] | several | - | IHKEDPDF_02840 | -
__Ecoli_panGEMs__2AGPA160tipp: 2-Acyl-sn-glycero-3-phosphatidate (n-C16:0) transporter via facilitated diffusion (periplasm) | 2-hexadecanoyl-sn-glycerol 3-phosphate [periplasm] → 2-hexadecanoyl-sn-glycerol 3-phosphate [cytosol] | several | - | IHKEDPDF_02840 | -
__Ecoli_panGEMs__2AGPA180tipp: 2-Acyl-sn-glycero-3-phosphatidate (n-C18:0) transporter via facilitated diffusion (periplasm) | 2-octadecanoyl-sn-glycerol 3-phosphate [periplasm] → 2-octadecanoyl-sn-glycerol 3-phosphate [cytosol] | several | - | IHKEDPDF_02840 | -
__Ecoli_panGEMs__2AGPA141tipp: 2-Acyl-sn-glycero-3-phosphatidate (n-C14:1) transporter via facilitated diffusion (periplasm) | 2-tetradec-7-enoyl-sn-glycerol 3-phosphate [periplasm] → 2-tetradec-7-enoyl-sn-glycerol 3-phosphate [cytosol] | several | - | IHKEDPDF_02840 | -
__Ecoli_panGEMs__PE181abcpp: Phosphatidylethanolamine transport via ABC system (n-C18:1, periplasm) | ATP(4-) [cytosol] + H2O [cytosol] + Phosphatidylethanolamine (dioctadec-11-enoyl, n-C18:1) [cytosol] → ADP(3-) [cytosol] + hydron [cytosol] + Phosphatidylethanolamine (dioctadec-11-enoyl, n-C18:1) [periplasm] + phosphate [cytosol] | several | - | IHKEDPDF_00913 | -
__Ecoli_panGEMs__TDSR2: Thiol:disulfide reductase (DsbG) | Fused thiol:disulfide interchange protein (reduced) [cytosol] + Periplasmic disulfide isomerase/thiol-disulphide oxidase (oxidized) [periplasm] → Fused thiol:disulfide interchange protein (oxidized) [cytosol] + Periplasmic disulfide isomerase/thiol-disulphide oxidase (reduced) [periplasm] | several | - | IHKEDPDF_00605 and IHKEDPDF_04143 | -
__Ecoli_panGEMs__ACOLIPAabctex: Arabinose modified core oligosaccharide lipid A transport via ABC system (periplasm to extracellular) | 4-Amino-4-deoxy-L-arabinose modified core oligosaccharide lipid A [periplasm] + ATP(4-) [cytosol] + H2O [cytosol] → 4-Amino-4-deoxy-L-arabinose modified core oligosaccharide lipid A [extracellular space] + ADP(3-) [cytosol] + hydron [cytosol] + phosphate [cytosol] | several | - | IHKEDPDF_04266 and IHKEDPDF_04265 and IHKEDPDF_03192 and IHKEDPDF_03194 and IHKEDPDF_03193 and IHKEDPDF_00051 and IHKEDPDF_00642 | -
__Ecoli_panGEMs__ECA4COLIPAabctex: Enterobacterial common antigen (x4) core oligosaccharide lipid A transport via ABC system (periplasm to extracellular) | ATP(4-) [cytosol] + (enterobacterial common antigen)x4 core oligosaccharide lipid A [periplasm] + H2O [cytosol] → ADP(3-) [cytosol] + (enterobacterial common antigen)x4 core oligosaccharide lipid A [extracellular space] + hydron [cytosol] + phosphate [cytosol] | several | - | IHKEDPDF_04266 and IHKEDPDF_04265 and IHKEDPDF_03192 and IHKEDPDF_03194 and IHKEDPDF_03193 and IHKEDPDF_00051 and IHKEDPDF_00642 | -
__Ecoli_panGEMs__COLIPAPabctex: Core oligosaccharide lipid A diphosphate transport via ABC system (periplasm to extracellular) | ATP(4-) [cytosol] + Core oligosaccharide lipid A diphosphate [periplasm] + H2O [cytosol] → ADP(3-) [cytosol] + Core oligosaccharide lipid A diphosphate [extracellular space] + hydron [cytosol] + phosphate [cytosol] | several | - | IHKEDPDF_04266 and IHKEDPDF_04265 and IHKEDPDF_03192 and IHKEDPDF_03194 and IHKEDPDF_03193 and IHKEDPDF_00051 and IHKEDPDF_00642 | -
__Ecoli_panGEMs__DHBSZ3FEabcpp: 23dhbsz3 Fe III transport via ABC system periplasm | ATP(4-) [cytosol] + 2-3-dihydroxybenzoylserine trimer-Fe-III [periplasm] + H2O [cytosol] → ADP(3-) [cytosol] + 2-3-dihydroxybenzoylserine trimer-Fe-III [cytosol] + hydron [cytosol] + phosphate [cytosol] | several | - | IHKEDPDF_00588 and IHKEDPDF_00589 and IHKEDPDF_00590 and IHKEDPDF_00592 | -
__Ecoli_panGEMs__FADt: FAD transporter, periplasm | FAD [cytosol] → FAD [periplasm] | several | - | IHKEDPDF_01986 | -
__Ecoli_panGEMs__PUACGAMtr: Transport of poly-?-1,6-N-acetyl-D-glucosamine (poly-?-1,6-N-acetyl-D-glucosamine synthase) | Poly-?-1,6-N-acetyl-D-glucosamine [cytosol] → Poly-?-1,6-N-acetyl-D-glucosamine [periplasm] | several | - | IHKEDPDF_01021 and IHKEDPDF_01022 | -
__Ecoli_panGEMs__FADtex: FAD transport, outer membrane | FAD [periplasm] ⇌ FAD [extracellular space] | several | - | IHKEDPDF_00239 or IHKEDPDF_02218 or IHKEDPDF_01377 or IHKEDPDF_00928 | -
__Ecoli_panGEMs__METGLCURtex: 1-O-methyl-Beta-D-glucuronate via diffusion (extracellular) | 1-O-methyl-Beta-D-glucuronate [extracellular space] ⇌ 1-O-methyl-Beta-D-glucuronate [periplasm] | several | - | IHKEDPDF_01377 or IHKEDPDF_00239 or IHKEDPDF_02218 or IHKEDPDF_00928 | -
__Ecoli_panGEMs__FMNt: FMN transporter, periplasm | FMN [cytosol] → FMN [periplasm] | several | - | IHKEDPDF_01986 | -
__Ecoli_panGEMs__FMNtex: FMN transport, outer membrane | FMN [periplasm] ⇌ FMN [extracellular space] | several | - | IHKEDPDF_00928 or IHKEDPDF_00239 or IHKEDPDF_02218 or IHKEDPDF_01377 | -
MN2tpp:2: manganese transport in via permease (no H+) | manganese(2+) [cytosol] → manganese(2+) [periplasm] | several | - | IHKEDPDF_01825 | -
__Ecoli_panGEMs__O16A4COLIPAabctex: O16 antigen (x4) core oligosaccharide lipid A transport via ABC system (periplasm to extracellular) | ATP(4-) [cytosol] + H2O [cytosol] + (O16 antigen)x4 core oligosaccharide lipid A [periplasm] → ADP(3-) [cytosol] + hydron [cytosol] + (O16 antigen)x4 core oligosaccharide lipid A [extracellular space] + phosphate [cytosol] | several | - | IHKEDPDF_04266 and IHKEDPDF_04265 and IHKEDPDF_03192 and IHKEDPDF_03194 and IHKEDPDF_03193 and IHKEDPDF_00051 and IHKEDPDF_00642 | -
__Ecoli_panGEMs__ENLIPAabctex: Phosphoethanolamine lipid A transport via ABC system (periplasm to extracellular) | ATP(4-) [cytosol] + Phosphoethanolamine KDO(2)-lipid (A) [periplasm] + H2O [cytosol] → ADP(3-) [cytosol] + Phosphoethanolamine KDO(2)-lipid (A) [extracellular space] + hydron [cytosol] + phosphate [cytosol] | several | - | IHKEDPDF_04266 and IHKEDPDF_04265 and IHKEDPDF_03192 and IHKEDPDF_03194 and IHKEDPDF_03193 and IHKEDPDF_00051 and IHKEDPDF_00642 | -
__Ecoli_panGEMs__ENLIPIDAt2ex: Phosphoethanolamine lipid IVa transport via vector periplasm to extracellular | 1' Phosphoethanolamin lipidIVa [periplasm] → Periplasmic lipid A binding protein [periplasm] + 1' Phosphoethanolamin lipidIVa [extracellular space] | several | - | IHKEDPDF_01413 | -